Pantothenate and CoA biosynthesis - Burkholderia sp. CCGE1001
KEGG pathway bug00770
Organism: Burkholderia sp. CCGE1001 (Prokaryotes > Bacteria > Betaproteobacteria > Burkholderia)
Projected from a reference pathway through KEGG orthologs, so not all of it need apply to this organism.
Class: Metabolism > Metabolism of cofactors and vitamins

Pantothenate biosynthesis, valine/L-aspartate => pantothenate (module M00119, complete in this genome)
Step 1: L-Valine <=> 3-Methyl-2-oxobutanoic acid. L-Valine + 2-Oxoglutarate <=> 3-Methyl-2-oxobutanoic acid + L-Glutamate (R01214, EC 2.6.1.42). Catalysed by branched-chain amino acid aminotransferase: BC1001_2928.
Step 2: 3-Methyl-2-oxobutanoic acid => 2-Dehydropantoate. 5,10-Methylenetetrahydrofolate + 3-Methyl-2-oxobutanoic acid + H2O <=> Tetrahydrofolate + 2-Dehydropantoate (R01226, EC 2.1.2.11). Catalysed by 3-methyl-2-oxobutanoate hydroxymethyltransferase: BC1001_0455.
Step 3: 2-Dehydropantoate <=> (R)-Pantoate. (R)-Pantoate + NADP+ <=> 2-Dehydropantoate + NADPH + H+ (R02472, EC 1.1.1.169). Catalysed by 2-dehydropantoate 2-reductase: BC1001_0556, BC1001_3700, BC1001_3869, BC1001_4215, BC1001_5192.
Step 4: New starting compound: L-Aspartate => beta-Alanine. L-Aspartate <=> beta-Alanine + CO2 (R00489, EC 4.1.1.11). Catalysed by aspartate 1-decarboxylase: BC1001_0769.
Step 5: (R)-Pantoate + beta-Alanine => Pantothenate. ATP + (R)-Pantoate + beta-Alanine <=> AMP + Diphosphate + Pantothenate (R02473, EC 6.3.2.1). Catalysed by pantoate--beta-alanine ligase: BC1001_0770.

Coenzyme A biosynthesis, pantothenate => CoA (module M00120, complete in this genome)
Step 1: Pantothenate => D-4'-Phosphopantothenate. ATP + Pantothenate <=> ADP + D-4'-Phosphopantothenate (R03018, EC 2.7.1.33). Catalysed by type III pantothenate kinase: BC1001_0217.
Step 2: D-4'-Phosphopantothenate => (R)-4'-Phosphopantothenoyl-L-cysteine. CTP + D-4'-Phosphopantothenate + L-Cysteine <=> CMP + Diphosphate + (R)-4'-Phosphopantothenoyl-L-cysteine (R04231, EC 6.3.2.5). Catalysed by phosphopantothenoylcysteine decarboxylase / phosphopantothenate---cysteine ligase: BC1001_2807.
Step 3: (R)-4'-Phosphopantothenoyl-L-cysteine => Pantetheine 4'-phosphate. (R)-4'-Phosphopantothenoyl-L-cysteine <=> Pantetheine 4'-phosphate + CO2 (R03269, EC 4.1.1.36). Catalysed by phosphopantothenoylcysteine decarboxylase / phosphopantothenate---cysteine ligase: BC1001_2807.
Step 4: Pantetheine 4'-phosphate <=> Dephospho-CoA. ATP + Pantetheine 4'-phosphate <=> Diphosphate + Dephospho-CoA (R03035, EC 2.7.7.3). Catalysed by pantetheine-phosphate adenylyltransferase: BC1001_0295.
Step 5: Dephospho-CoA => CoA. ATP + Dephospho-CoA <=> ADP + CoA (R00130, EC 2.7.1.24). Catalysed by dephospho-CoA kinase: BC1001_3094.

Pyrimidine degradation, uracil => beta-alanine, thymine => 3-aminoisobutanoate (module M00046, complete in this genome)
Step 1: Uracil <=> 5,6-Dihydrouracil. 5,6-Dihydrouracil + NAD+ <=> Uracil + NADH + H+ (R00977, EC 1.3.1.1). Catalysed by dihydropyrimidine dehydrogenase (NAD+) subunit PreT: BC1001_2386; dihydropyrimidine dehydrogenase (NAD+) subunit PreA: BC1001_2385.
Step 2: 5,6-Dihydrouracil => 3-Ureidopropionate. 5,6-Dihydrouracil + H2O <=> 3-Ureidopropionate (R02269, EC 3.5.2.2). Catalysed by dihydropyrimidinase: BC1001_2383.
Step 3: 3-Ureidopropionate => beta-Alanine. 3-Ureidopropionate + H2O <=> beta-Alanine + CO2 + Ammonia (R00905, EC 3.5.1.6). Catalysed by beta-ureidopropionase / N-carbamoyl-L-amino-acid hydrolase: BC1001_2057, BC1001_2387, BC1001_5099.
Step 4: New starting compound: Thymine => (R)-5,6-Dihydrothymine. (R)-5,6-Dihydrothymine + NAD+ <=> Thymine + NADH + H+ (R11026, EC 1.3.1.1). Catalysed by dihydropyrimidine dehydrogenase (NAD+) subunit PreT: BC1001_2386; dihydropyrimidine dehydrogenase (NAD+) subunit PreA: BC1001_2385.
Step 5: (R)-5,6-Dihydrothymine => (R)-3-Ureidoisobutyrate. (R)-5,6-Dihydrothymine + H2O <=> (R)-3-Ureidoisobutyrate (R03055, EC 3.5.2.2). Catalysed by dihydropyrimidinase: BC1001_2383.
Step 6: (R)-3-Ureidoisobutyrate => (R)-3-Amino-2-methylpropanoate. (R)-3-Ureidoisobutyrate + H2O <=> (R)-3-Amino-2-methylpropanoate + CO2 + Ammonia (R04666, EC 3.5.1.6). Catalysed by beta-ureidopropionase / N-carbamoyl-L-amino-acid hydrolase: BC1001_2057, BC1001_2387, BC1001_5099.

Further reactions
3-Aminopropanal => beta-Alanine. 3-Aminopropanal + NAD+ + H2O <=> beta-Alanine + NADH + H+ (R00904, EC 1.2.1.3). Catalysed by aldehyde dehydrogenase (NAD+): BC1001_0591, BC1001_0859, BC1001_1469, BC1001_4649, BC1001_5143, BC1001_5191, BC1001_5245.
CoA + Apo-[acyl-carrier protein] => Acyl-carrier protein + Adenosine 3',5'-bisphosphate. CoA + Apo-[acyl-carrier protein] <=> Adenosine 3',5'-bisphosphate + Acyl-carrier protein (R01625, EC 2.7.8.7, 2.7.8.-). Catalysed by holo-[acyl-carrier protein] synthase: BC1001_2532; 4'-phosphopantetheinyl transferase: BC1001_4609.
Pyruvate => (S)-2-Acetolactate. (S)-2-Acetolactate + CO2 <=> 2 Pyruvate (R00226, EC 2.2.1.6). Catalysed by acetolactate synthase I/II/III large subunit: BC1001_0960, BC1001_1068, BC1001_3501, BC1001_4728, BC1001_5992, ilvB (BC1001_PA6166); acetolactate synthase I/III small subunit: BC1001_1069.
(S)-2-Acetolactate => (R)-2,3-Dihydroxy-3-methylbutanoate. (R)-2,3-Dihydroxy-3-methylbutanoate + NADP+ <=> (S)-2-Acetolactate + NADPH + H+ (R04439, EC 1.1.1.86). Catalysed by ketol-acid reductoisomerase: BC1001_1070.
(R)-2,3-Dihydroxy-3-methylbutanoate => 3-Methyl-2-oxobutanoic acid. (R)-2,3-Dihydroxy-3-methylbutanoate <=> 3-Methyl-2-oxobutanoic acid + H2O (R04441, EC 4.2.1.9). Catalysed by dihydroxy-acid dehydratase: BC1001_0748, BC1001_5591.
Pantetheine => Pantetheine 4'-phosphate. ATP + Pantetheine <=> ADP + Pantetheine 4'-phosphate (R02971, EC 2.7.1.33). Catalysed by type III pantothenate kinase: BC1001_0217.
N-((R)-Pantothenoyl)-L-cysteine => (R)-4'-Phosphopantothenoyl-L-cysteine. ATP + N-((R)-Pantothenoyl)-L-cysteine <=> ADP + (R)-4'-Phosphopantothenoyl-L-cysteine (R04391, EC 2.7.1.33). Catalysed by type III pantothenate kinase: BC1001_0217.

Modules complete in this genome
Valine/isoleucine biosynthesis, pyruvate => valine / 2-oxobutanoate => isoleucine (M00019)
Pyrimidine degradation, uracil => beta-alanine, thymine => 3-aminoisobutanoate (M00046)
Pantothenate biosynthesis, valine/L-aspartate => pantothenate (M00119)
Coenzyme A biosynthesis, pantothenate => CoA (M00120)
